374_genome (pavan-kumar-s/community_modelling): ammonia assimilation cycle II
Organism: an organism or community that the file does not name
4 reactions and 2 genes.

- ATP + NH3 + Undecaprenyl-diphospho-N-acetylmuramoyl-(N-acetylglucosamine)-L-alanyl-D-glutamyl-L-lysyl-D-alanyl-D-alanine → H+ + ADP + Phosphate + Undecaprenyl-diphospho-N-acetylmuramoyl-(N-acetylglucosamine)-L-alanyl-D-glutaminyl-L-lysyl-D-alanyl-D-alanine in the cytosol. glutamine synthetase, putative (EC 6.3.1.2), encoded by NODE_3_186241_184913.
- ATP + NH3 + Undecaprenyl-diphospho-N-acetylmuramoyl--N-acetylglucosamine-L-ala-D-glu-meso-2-6-diaminopimeloyl-D-ala-D-ala → H+ + ADP + Phosphate + Undecaprenyl-diphospho-N-acetylmuramoyl-(N-acetylglucosamine)-L-alanyl-D-glutaminyl-meso-2,6-diaminopimeloyl-D-alanyl-D-alanine in the cytosol. glutamine synthetase, putative (EC 6.3.1.2), encoded by NODE_3_186241_184913.
- ATP + L-Glutamate + NH3 → H+ + ADP + Phosphate + L-Glutamine in the cytosol. L-Glutamate:ammonia ligase (ADP-forming) (EC 6.3.1.2), encoded by NODE_3_186241_184913.
- 2 H+ + 2-Oxoglutarate + L-Glutamine + 2 Reducedferredoxin → 2 L-Glutamate + 2 Oxidizedferredoxin in the cytosol. L-Glutamate:ferredoxin oxidoreductase (transaminating) (EC 1.4.7.1), encoded by NODE_1_465611_470215.

Genes: NODE_3_186241_184913, NODE_1_465611_470215